glycerol degradation to butanol in an organism or community that the file does not name
Subsystem of iSMUL-20150520-smul33 (euba/BacArena), a genome-scale metabolic model of an organism or community that the file does not name. It holds 5 reactions.

1. acetyl-CoA C-acetyltransferase EC-2.3.1.9
   2 acetyl-CoA -> acetoacetyl-CoA + CoA  (cytosol)

2. butyrate-acetoacetate CoA-transferase EC-2.8.3.9
   acetoacetyl-CoA + n-butanoate -> butanoyl-CoA + acetoacetate  (cytosol)

3. butanal dehydrogenase EC-1.2.1.57
   H+ + butanoyl-CoA + NADH -> butanal + NAD+ + CoA  (cytosol)

4. ENZRXN-201-RXN EC-1.1.1
   butanal + H+ + NADPH -> NADP+ + n-butanol  (cytosol)

5. butanal dehydrogenase EC-1.2.1.57
   NADPH + H+ + butanoyl-CoA -> butanal + NADP+ + CoA  (cytosol)